Reactions with no subsystem in Komagataella phaffii GS115 (part 91 of 128)
Subsystem of modelPP_Inulinase (edkerk/pcSecYeastSpecies), a genome-scale metabolic model of Komagataella phaffii GS115. It holds 18092 reactions and 849 genes.

15434. r_PAS_chr1-4_0617_peptide_translation
   2434 H2O + 1217 ATP + 1217 GTP + 36 L-Tyrosyl-tRNA(Tyr) + 26 L-Alanyl-tRNA(Ala) + 29 L-Arginyl-tRNA(Arg) + 34 L-Asparaginyl-tRNA(Asn) + 6 L-Cysteinyl-tRNA(Cys) + 26 L-Glutaminyl-tRNA(Gln) + 47 Glycyl-tRNA(Gly) + 11 L-Histidyl-tRNA(His) + 29 L-Isoleucyl-tRNA(Ile) + 66 L-Leucyl-tRNA(Leu) + 35 L-Lysine-tRNA (Lys) + 7 L-Methionyl-tRNA (Met) + 33 L-Phenylalanyl-tRNA(Phe) + 20 L-Prolyl-tRNA(Pro) + 60 L-Seryl-tRNA(Ser) + 32 L-Threonyl-tRNA(Thr) + 8 L-Tryptophanyl-tRNA(Trp) + 42 L-Valyl-tRNA(Val) + 36 L-Aspartyl-tRNA(Asp) + 25 L-Glutamyl-tRNA(Glu) → 2434 H+ + 2434 Phosphate + 1217 ADP + 1217 GDP + 36 tRNA(Tyr) + 26 tRNA(Ala) + 29 tRNA(Arg) + 34 tRNA(Asn) + 6 tRNA(Cys) + 26 tRNA(Gln) + 47 tRNA(Gly) + 11 tRNA(His) + 29 tRNA(Ile) + 66 tRNA(Leu) + 35 tRNA(Lys) + 7 tRNA(Met) + 33 tRNA(Phe) + 20 tRNA(Pro) + 60 tRNA(Ser) + 32 tRNA(Thr) + 8 tRNA(Trp) + 42 tRNA(Val) + 36 tRNA(Asp) + 25 tRNA (Glu) + PAS_chr1-4_0617_peptide  (cytoplasm)

15435. r_PAS_chr1-4_0619_peptide_translation
   6074 H2O + 3037 ATP + 3037 GTP + 50 L-Tyrosyl-tRNA(Tyr) + 92 L-Alanyl-tRNA(Ala) + 59 L-Arginyl-tRNA(Arg) + 73 L-Asparaginyl-tRNA(Asn) + 19 L-Cysteinyl-tRNA(Cys) + 54 L-Glutaminyl-tRNA(Gln) + 90 Glycyl-tRNA(Gly) + 23 L-Histidyl-tRNA(His) + 126 L-Isoleucyl-tRNA(Ile) + 174 L-Leucyl-tRNA(Leu) + 89 L-Lysine-tRNA (Lys) + 32 L-Methionyl-tRNA (Met) + 81 L-Phenylalanyl-tRNA(Phe) + 50 L-Prolyl-tRNA(Pro) + 146 L-Seryl-tRNA(Ser) + 95 L-Threonyl-tRNA(Thr) + 22 L-Tryptophanyl-tRNA(Trp) + 108 L-Valyl-tRNA(Val) + 60 L-Aspartyl-tRNA(Asp) + 75 L-Glutamyl-tRNA(Glu) → 6074 H+ + 6074 Phosphate + 3037 ADP + 3037 GDP + 50 tRNA(Tyr) + 92 tRNA(Ala) + 59 tRNA(Arg) + 73 tRNA(Asn) + 19 tRNA(Cys) + 54 tRNA(Gln) + 90 tRNA(Gly) + 23 tRNA(His) + 126 tRNA(Ile) + 174 tRNA(Leu) + 89 tRNA(Lys) + 32 tRNA(Met) + 81 tRNA(Phe) + 50 tRNA(Pro) + 146 tRNA(Ser) + 95 tRNA(Thr) + 22 tRNA(Trp) + 108 tRNA(Val) + 60 tRNA(Asp) + 75 tRNA (Glu) + PAS_chr1-4_0619_peptide  (cytoplasm)

15436. r_PAS_chr1-4_0632_peptide_translation
   3930 H2O + 1965 ATP + 1965 GTP + 20 L-Tyrosyl-tRNA(Tyr) + 104 L-Alanyl-tRNA(Ala) + 41 L-Arginyl-tRNA(Arg) + 50 L-Asparaginyl-tRNA(Asn) + 11 L-Cysteinyl-tRNA(Cys) + 25 L-Glutaminyl-tRNA(Gln) + 79 Glycyl-tRNA(Gly) + 19 L-Histidyl-tRNA(His) + 62 L-Isoleucyl-tRNA(Ile) + 89 L-Leucyl-tRNA(Leu) + 68 L-Lysine-tRNA (Lys) + 16 L-Methionyl-tRNA (Met) + 28 L-Phenylalanyl-tRNA(Phe) + 53 L-Prolyl-tRNA(Pro) + 65 L-Seryl-tRNA(Ser) + 57 L-Threonyl-tRNA(Thr) + 2 L-Tryptophanyl-tRNA(Trp) + 90 L-Valyl-tRNA(Val) + 45 L-Aspartyl-tRNA(Asp) + 58 L-Glutamyl-tRNA(Glu) → 3930 H+ + 3930 Phosphate + 1965 ADP + 1965 GDP + 20 tRNA(Tyr) + 104 tRNA(Ala) + 41 tRNA(Arg) + 50 tRNA(Asn) + 11 tRNA(Cys) + 25 tRNA(Gln) + 79 tRNA(Gly) + 19 tRNA(His) + 62 tRNA(Ile) + 89 tRNA(Leu) + 68 tRNA(Lys) + 16 tRNA(Met) + 28 tRNA(Phe) + 53 tRNA(Pro) + 65 tRNA(Ser) + 57 tRNA(Thr) + 2 tRNA(Trp) + 90 tRNA(Val) + 45 tRNA(Asp) + 58 tRNA (Glu) + PAS_chr1-4_0632_peptide  (cytoplasm)

15437. r_PAS_chr1-4_0644_peptide_translation
   2750 H2O + 1375 ATP + 1375 GTP + 17 L-Tyrosyl-tRNA(Tyr) + 36 L-Alanyl-tRNA(Ala) + 25 L-Arginyl-tRNA(Arg) + 44 L-Asparaginyl-tRNA(Asn) + 5 L-Cysteinyl-tRNA(Cys) + 36 L-Glutaminyl-tRNA(Gln) + 35 Glycyl-tRNA(Gly) + 12 L-Histidyl-tRNA(His) + 65 L-Isoleucyl-tRNA(Ile) + 69 L-Leucyl-tRNA(Leu) + 58 L-Lysine-tRNA (Lys) + 11 L-Methionyl-tRNA (Met) + 25 L-Phenylalanyl-tRNA(Phe) + 34 L-Prolyl-tRNA(Pro) + 52 L-Seryl-tRNA(Ser) + 40 L-Threonyl-tRNA(Thr) + 40 L-Valyl-tRNA(Val) + 42 L-Aspartyl-tRNA(Asp) + 41 L-Glutamyl-tRNA(Glu) → 2750 H+ + 2750 Phosphate + 1375 ADP + 1375 GDP + 17 tRNA(Tyr) + 36 tRNA(Ala) + 25 tRNA(Arg) + 44 tRNA(Asn) + 5 tRNA(Cys) + 36 tRNA(Gln) + 35 tRNA(Gly) + 12 tRNA(His) + 65 tRNA(Ile) + 69 tRNA(Leu) + 58 tRNA(Lys) + 11 tRNA(Met) + 25 tRNA(Phe) + 34 tRNA(Pro) + 52 tRNA(Ser) + 40 tRNA(Thr) + 40 tRNA(Val) + 42 tRNA(Asp) + 41 tRNA (Glu) + PAS_chr1-4_0644_peptide  (cytoplasm)

15438. r_PAS_chr1-4_0645_peptide_translation
   2210 H2O + 1105 ATP + 1105 GTP + 19 L-Tyrosyl-tRNA(Tyr) + 32 L-Alanyl-tRNA(Ala) + 28 L-Arginyl-tRNA(Arg) + 22 L-Asparaginyl-tRNA(Asn) + 5 L-Cysteinyl-tRNA(Cys) + 24 L-Glutaminyl-tRNA(Gln) + 29 Glycyl-tRNA(Gly) + 10 L-Histidyl-tRNA(His) + 35 L-Isoleucyl-tRNA(Ile) + 54 L-Leucyl-tRNA(Leu) + 47 L-Lysine-tRNA (Lys) + 9 L-Methionyl-tRNA (Met) + 27 L-Phenylalanyl-tRNA(Phe) + 31 L-Prolyl-tRNA(Pro) + 37 L-Seryl-tRNA(Ser) + 32 L-Threonyl-tRNA(Thr) + 7 L-Tryptophanyl-tRNA(Trp) + 39 L-Valyl-tRNA(Val) + 32 L-Aspartyl-tRNA(Asp) + 33 L-Glutamyl-tRNA(Glu) → 2210 H+ + 2210 Phosphate + 1105 ADP + 1105 GDP + 19 tRNA(Tyr) + 32 tRNA(Ala) + 28 tRNA(Arg) + 22 tRNA(Asn) + 5 tRNA(Cys) + 24 tRNA(Gln) + 29 tRNA(Gly) + 10 tRNA(His) + 35 tRNA(Ile) + 54 tRNA(Leu) + 47 tRNA(Lys) + 9 tRNA(Met) + 27 tRNA(Phe) + 31 tRNA(Pro) + 37 tRNA(Ser) + 32 tRNA(Thr) + 7 tRNA(Trp) + 39 tRNA(Val) + 32 tRNA(Asp) + 33 tRNA (Glu) + PAS_chr1-4_0645_peptide  (cytoplasm)

15439. r_PAS_chr1-4_0659_peptide_translation
   686 H2O + 343 ATP + 343 GTP + 5 L-Tyrosyl-tRNA(Tyr) + 20 L-Alanyl-tRNA(Ala) + 3 L-Arginyl-tRNA(Arg) + 4 L-Asparaginyl-tRNA(Asn) + 2 L-Cysteinyl-tRNA(Cys) + L-Glutaminyl-tRNA(Gln) + 14 Glycyl-tRNA(Gly) + L-Histidyl-tRNA(His) + 11 L-Isoleucyl-tRNA(Ile) + 11 L-Leucyl-tRNA(Leu) + 12 L-Lysine-tRNA (Lys) + 2 L-Methionyl-tRNA (Met) + 8 L-Phenylalanyl-tRNA(Phe) + 12 L-Prolyl-tRNA(Pro) + 10 L-Seryl-tRNA(Ser) + 12 L-Threonyl-tRNA(Thr) + 2 L-Tryptophanyl-tRNA(Trp) + 22 L-Valyl-tRNA(Val) + 11 L-Aspartyl-tRNA(Asp) + 8 L-Glutamyl-tRNA(Glu) → 686 H+ + 686 Phosphate + 343 ADP + 343 GDP + 5 tRNA(Tyr) + 20 tRNA(Ala) + 3 tRNA(Arg) + 4 tRNA(Asn) + 2 tRNA(Cys) + tRNA(Gln) + 14 tRNA(Gly) + tRNA(His) + 11 tRNA(Ile) + 11 tRNA(Leu) + 12 tRNA(Lys) + 2 tRNA(Met) + 8 tRNA(Phe) + 12 tRNA(Pro) + 10 tRNA(Ser) + 12 tRNA(Thr) + 2 tRNA(Trp) + 22 tRNA(Val) + 11 tRNA(Asp) + 8 tRNA (Glu) + PAS_chr1-4_0659_peptide  (cytoplasm)

15440. r_PAS_chr1-4_0663_peptide_translation
   1106 H2O + 553 ATP + 553 GTP + 7 L-Tyrosyl-tRNA(Tyr) + 21 L-Alanyl-tRNA(Ala) + 11 L-Arginyl-tRNA(Arg) + 17 L-Asparaginyl-tRNA(Asn) + 2 L-Cysteinyl-tRNA(Cys) + 11 L-Glutaminyl-tRNA(Gln) + 13 Glycyl-tRNA(Gly) + 3 L-Histidyl-tRNA(His) + 15 L-Isoleucyl-tRNA(Ile) + 38 L-Leucyl-tRNA(Leu) + 20 L-Lysine-tRNA (Lys) + 7 L-Methionyl-tRNA (Met) + 13 L-Phenylalanyl-tRNA(Phe) + 9 L-Prolyl-tRNA(Pro) + 24 L-Seryl-tRNA(Ser) + 11 L-Threonyl-tRNA(Thr) + 3 L-Tryptophanyl-tRNA(Trp) + 20 L-Valyl-tRNA(Val) + 13 L-Aspartyl-tRNA(Asp) + 18 L-Glutamyl-tRNA(Glu) → 1106 H+ + 1106 Phosphate + 553 ADP + 553 GDP + 7 tRNA(Tyr) + 21 tRNA(Ala) + 11 tRNA(Arg) + 17 tRNA(Asn) + 2 tRNA(Cys) + 11 tRNA(Gln) + 13 tRNA(Gly) + 3 tRNA(His) + 15 tRNA(Ile) + 38 tRNA(Leu) + 20 tRNA(Lys) + 7 tRNA(Met) + 13 tRNA(Phe) + 9 tRNA(Pro) + 24 tRNA(Ser) + 11 tRNA(Thr) + 3 tRNA(Trp) + 20 tRNA(Val) + 13 tRNA(Asp) + 18 tRNA (Glu) + PAS_chr1-4_0663_peptide  (cytoplasm)

15441. r_PAS_chr1-4_0669_peptide_translation
   762 H2O + 381 ATP + 381 GTP + 8 L-Tyrosyl-tRNA(Tyr) + 5 L-Alanyl-tRNA(Ala) + 8 L-Arginyl-tRNA(Arg) + 6 L-Asparaginyl-tRNA(Asn) + 4 L-Cysteinyl-tRNA(Cys) + 5 L-Glutaminyl-tRNA(Gln) + 10 Glycyl-tRNA(Gly) + 7 L-Histidyl-tRNA(His) + 20 L-Isoleucyl-tRNA(Ile) + 17 L-Leucyl-tRNA(Leu) + 16 L-Lysine-tRNA (Lys) + 5 L-Methionyl-tRNA (Met) + 6 L-Phenylalanyl-tRNA(Phe) + 10 L-Prolyl-tRNA(Pro) + 16 L-Seryl-tRNA(Ser) + 12 L-Threonyl-tRNA(Thr) + L-Tryptophanyl-tRNA(Trp) + 8 L-Valyl-tRNA(Val) + 15 L-Aspartyl-tRNA(Asp) + 11 L-Glutamyl-tRNA(Glu) → 762 H+ + 762 Phosphate + 381 ADP + 381 GDP + 8 tRNA(Tyr) + 5 tRNA(Ala) + 8 tRNA(Arg) + 6 tRNA(Asn) + 4 tRNA(Cys) + 5 tRNA(Gln) + 10 tRNA(Gly) + 7 tRNA(His) + 20 tRNA(Ile) + 17 tRNA(Leu) + 16 tRNA(Lys) + 5 tRNA(Met) + 6 tRNA(Phe) + 10 tRNA(Pro) + 16 tRNA(Ser) + 12 tRNA(Thr) + tRNA(Trp) + 8 tRNA(Val) + 15 tRNA(Asp) + 11 tRNA (Glu) + PAS_chr1-4_0669_peptide  (cytoplasm)

15442. r_PAS_chr1-4_0673_peptide_translation
   1062 H2O + 531 ATP + 531 GTP + 16 L-Tyrosyl-tRNA(Tyr) + 16 L-Alanyl-tRNA(Ala) + 6 L-Arginyl-tRNA(Arg) + 8 L-Asparaginyl-tRNA(Asn) + 4 L-Cysteinyl-tRNA(Cys) + 5 L-Glutaminyl-tRNA(Gln) + 12 Glycyl-tRNA(Gly) + 7 L-Histidyl-tRNA(His) + 27 L-Isoleucyl-tRNA(Ile) + 35 L-Leucyl-tRNA(Leu) + 13 L-Lysine-tRNA (Lys) + 5 L-Methionyl-tRNA (Met) + 21 L-Phenylalanyl-tRNA(Phe) + 8 L-Prolyl-tRNA(Pro) + 26 L-Seryl-tRNA(Ser) + 10 L-Threonyl-tRNA(Thr) + 7 L-Tryptophanyl-tRNA(Trp) + 24 L-Valyl-tRNA(Val) + 7 L-Aspartyl-tRNA(Asp) + 8 L-Glutamyl-tRNA(Glu) → 1062 H+ + 1062 Phosphate + 531 ADP + 531 GDP + 16 tRNA(Tyr) + 16 tRNA(Ala) + 6 tRNA(Arg) + 8 tRNA(Asn) + 4 tRNA(Cys) + 5 tRNA(Gln) + 12 tRNA(Gly) + 7 tRNA(His) + 27 tRNA(Ile) + 35 tRNA(Leu) + 13 tRNA(Lys) + 5 tRNA(Met) + 21 tRNA(Phe) + 8 tRNA(Pro) + 26 tRNA(Ser) + 10 tRNA(Thr) + 7 tRNA(Trp) + 24 tRNA(Val) + 7 tRNA(Asp) + 8 tRNA (Glu) + PAS_chr1-4_0673_peptide  (cytoplasm)

15443. r_PAS_chr1-4_0675_peptide_translation
   1870 H2O + 935 ATP + 935 GTP + 25 L-Tyrosyl-tRNA(Tyr) + 23 L-Alanyl-tRNA(Ala) + 18 L-Arginyl-tRNA(Arg) + 26 L-Asparaginyl-tRNA(Asn) + 4 L-Cysteinyl-tRNA(Cys) + 16 L-Glutaminyl-tRNA(Gln) + 20 Glycyl-tRNA(Gly) + 12 L-Histidyl-tRNA(His) + 31 L-Isoleucyl-tRNA(Ile) + 37 L-Leucyl-tRNA(Leu) + 41 L-Lysine-tRNA (Lys) + 8 L-Methionyl-tRNA (Met) + 30 L-Phenylalanyl-tRNA(Phe) + 17 L-Prolyl-tRNA(Pro) + 41 L-Seryl-tRNA(Ser) + 25 L-Threonyl-tRNA(Thr) + 3 L-Tryptophanyl-tRNA(Trp) + 29 L-Valyl-tRNA(Val) + 32 L-Aspartyl-tRNA(Asp) + 29 L-Glutamyl-tRNA(Glu) → 1870 H+ + 1870 Phosphate + 935 ADP + 935 GDP + 25 tRNA(Tyr) + 23 tRNA(Ala) + 18 tRNA(Arg) + 26 tRNA(Asn) + 4 tRNA(Cys) + 16 tRNA(Gln) + 20 tRNA(Gly) + 12 tRNA(His) + 31 tRNA(Ile) + 37 tRNA(Leu) + 41 tRNA(Lys) + 8 tRNA(Met) + 30 tRNA(Phe) + 17 tRNA(Pro) + 41 tRNA(Ser) + 25 tRNA(Thr) + 3 tRNA(Trp) + 29 tRNA(Val) + 32 tRNA(Asp) + 29 tRNA (Glu) + PAS_chr1-4_0675_peptide  (cytoplasm)

15444. r_PAS_chr1-4_0685_peptide_translation
   2974 H2O + 1487 ATP + 1487 GTP + 37 L-Tyrosyl-tRNA(Tyr) + 53 L-Alanyl-tRNA(Ala) + 30 L-Arginyl-tRNA(Arg) + 28 L-Asparaginyl-tRNA(Asn) + 5 L-Cysteinyl-tRNA(Cys) + 11 L-Glutaminyl-tRNA(Gln) + 52 Glycyl-tRNA(Gly) + 11 L-Histidyl-tRNA(His) + 63 L-Isoleucyl-tRNA(Ile) + 78 L-Leucyl-tRNA(Leu) + 36 L-Lysine-tRNA (Lys) + 22 L-Methionyl-tRNA (Met) + 54 L-Phenylalanyl-tRNA(Phe) + 23 L-Prolyl-tRNA(Pro) + 54 L-Seryl-tRNA(Ser) + 43 L-Threonyl-tRNA(Thr) + 19 L-Tryptophanyl-tRNA(Trp) + 64 L-Valyl-tRNA(Val) + 34 L-Aspartyl-tRNA(Asp) + 26 L-Glutamyl-tRNA(Glu) → 2974 H+ + 2974 Phosphate + 1487 ADP + 1487 GDP + 37 tRNA(Tyr) + 53 tRNA(Ala) + 30 tRNA(Arg) + 28 tRNA(Asn) + 5 tRNA(Cys) + 11 tRNA(Gln) + 52 tRNA(Gly) + 11 tRNA(His) + 63 tRNA(Ile) + 78 tRNA(Leu) + 36 tRNA(Lys) + 22 tRNA(Met) + 54 tRNA(Phe) + 23 tRNA(Pro) + 54 tRNA(Ser) + 43 tRNA(Thr) + 19 tRNA(Trp) + 64 tRNA(Val) + 34 tRNA(Asp) + 26 tRNA (Glu) + PAS_chr1-4_0685_peptide  (cytoplasm)

15445. r_PAS_chr1-4_0696_peptide_translation
   2382 H2O + 1191 ATP + 1191 GTP + 20 L-Tyrosyl-tRNA(Tyr) + 29 L-Alanyl-tRNA(Ala) + 30 L-Arginyl-tRNA(Arg) + 29 L-Asparaginyl-tRNA(Asn) + 9 L-Cysteinyl-tRNA(Cys) + 14 L-Glutaminyl-tRNA(Gln) + 32 Glycyl-tRNA(Gly) + 15 L-Histidyl-tRNA(His) + 24 L-Isoleucyl-tRNA(Ile) + 58 L-Leucyl-tRNA(Leu) + 56 L-Lysine-tRNA (Lys) + 13 L-Methionyl-tRNA (Met) + 31 L-Phenylalanyl-tRNA(Phe) + 25 L-Prolyl-tRNA(Pro) + 39 L-Seryl-tRNA(Ser) + 28 L-Threonyl-tRNA(Thr) + 8 L-Tryptophanyl-tRNA(Trp) + 39 L-Valyl-tRNA(Val) + 37 L-Aspartyl-tRNA(Asp) + 59 L-Glutamyl-tRNA(Glu) → 2382 H+ + 2382 Phosphate + 1191 ADP + 1191 GDP + 20 tRNA(Tyr) + 29 tRNA(Ala) + 30 tRNA(Arg) + 29 tRNA(Asn) + 9 tRNA(Cys) + 14 tRNA(Gln) + 32 tRNA(Gly) + 15 tRNA(His) + 24 tRNA(Ile) + 58 tRNA(Leu) + 56 tRNA(Lys) + 13 tRNA(Met) + 31 tRNA(Phe) + 25 tRNA(Pro) + 39 tRNA(Ser) + 28 tRNA(Thr) + 8 tRNA(Trp) + 39 tRNA(Val) + 37 tRNA(Asp) + 59 tRNA (Glu) + PAS_chr1-4_0696_peptide  (cytoplasm)

15446. r_PAS_chr1-4_0697_peptide_translation
   822 H2O + 411 ATP + 411 GTP + 4 L-Tyrosyl-tRNA(Tyr) + 8 L-Alanyl-tRNA(Ala) + 10 L-Arginyl-tRNA(Arg) + 16 L-Asparaginyl-tRNA(Asn) + L-Cysteinyl-tRNA(Cys) + 8 L-Glutaminyl-tRNA(Gln) + 16 Glycyl-tRNA(Gly) + 2 L-Histidyl-tRNA(His) + 18 L-Isoleucyl-tRNA(Ile) + 24 L-Leucyl-tRNA(Leu) + 13 L-Lysine-tRNA (Lys) + 4 L-Methionyl-tRNA (Met) + 7 L-Phenylalanyl-tRNA(Phe) + 7 L-Prolyl-tRNA(Pro) + 14 L-Seryl-tRNA(Ser) + 10 L-Threonyl-tRNA(Thr) + 3 L-Tryptophanyl-tRNA(Trp) + 16 L-Valyl-tRNA(Val) + 11 L-Aspartyl-tRNA(Asp) + 13 L-Glutamyl-tRNA(Glu) → 822 H+ + 822 Phosphate + 411 ADP + 411 GDP + 4 tRNA(Tyr) + 8 tRNA(Ala) + 10 tRNA(Arg) + 16 tRNA(Asn) + tRNA(Cys) + 8 tRNA(Gln) + 16 tRNA(Gly) + 2 tRNA(His) + 18 tRNA(Ile) + 24 tRNA(Leu) + 13 tRNA(Lys) + 4 tRNA(Met) + 7 tRNA(Phe) + 7 tRNA(Pro) + 14 tRNA(Ser) + 10 tRNA(Thr) + 3 tRNA(Trp) + 16 tRNA(Val) + 11 tRNA(Asp) + 13 tRNA (Glu) + PAS_chr1-4_0697_peptide  (cytoplasm)

15447. r_PAS_chr1-4_0703_peptide_translation
   2462 H2O + 1231 ATP + 1231 GTP + 13 L-Tyrosyl-tRNA(Tyr) + 26 L-Alanyl-tRNA(Ala) + 29 L-Arginyl-tRNA(Arg) + 25 L-Asparaginyl-tRNA(Asn) + 12 L-Cysteinyl-tRNA(Cys) + 27 L-Glutaminyl-tRNA(Gln) + 25 Glycyl-tRNA(Gly) + 13 L-Histidyl-tRNA(His) + 37 L-Isoleucyl-tRNA(Ile) + 61 L-Leucyl-tRNA(Leu) + 55 L-Lysine-tRNA (Lys) + 10 L-Methionyl-tRNA (Met) + 30 L-Phenylalanyl-tRNA(Phe) + 31 L-Prolyl-tRNA(Pro) + 54 L-Seryl-tRNA(Ser) + 31 L-Threonyl-tRNA(Thr) + 9 L-Tryptophanyl-tRNA(Trp) + 39 L-Valyl-tRNA(Val) + 41 L-Aspartyl-tRNA(Asp) + 47 L-Glutamyl-tRNA(Glu) → 2462 H+ + 2462 Phosphate + 1231 ADP + 1231 GDP + 13 tRNA(Tyr) + 26 tRNA(Ala) + 29 tRNA(Arg) + 25 tRNA(Asn) + 12 tRNA(Cys) + 27 tRNA(Gln) + 25 tRNA(Gly) + 13 tRNA(His) + 37 tRNA(Ile) + 61 tRNA(Leu) + 55 tRNA(Lys) + 10 tRNA(Met) + 30 tRNA(Phe) + 31 tRNA(Pro) + 54 tRNA(Ser) + 31 tRNA(Thr) + 9 tRNA(Trp) + 39 tRNA(Val) + 41 tRNA(Asp) + 47 tRNA (Glu) + PAS_chr1-4_0703_peptide  (cytoplasm)

15448. r_PAS_chr2-1_0011_peptide_translation
   2670 H2O + 1335 ATP + 1335 GTP + 17 L-Tyrosyl-tRNA(Tyr) + 29 L-Alanyl-tRNA(Ala) + 26 L-Arginyl-tRNA(Arg) + 30 L-Asparaginyl-tRNA(Asn) + 8 L-Cysteinyl-tRNA(Cys) + 22 L-Glutaminyl-tRNA(Gln) + 44 Glycyl-tRNA(Gly) + 18 L-Histidyl-tRNA(His) + 49 L-Isoleucyl-tRNA(Ile) + 80 L-Leucyl-tRNA(Leu) + 56 L-Lysine-tRNA (Lys) + 8 L-Methionyl-tRNA (Met) + 28 L-Phenylalanyl-tRNA(Phe) + 23 L-Prolyl-tRNA(Pro) + 62 L-Seryl-tRNA(Ser) + 33 L-Threonyl-tRNA(Thr) + 5 L-Tryptophanyl-tRNA(Trp) + 37 L-Valyl-tRNA(Val) + 45 L-Aspartyl-tRNA(Asp) + 47 L-Glutamyl-tRNA(Glu) → 2670 H+ + 2670 Phosphate + 1335 ADP + 1335 GDP + 17 tRNA(Tyr) + 29 tRNA(Ala) + 26 tRNA(Arg) + 30 tRNA(Asn) + 8 tRNA(Cys) + 22 tRNA(Gln) + 44 tRNA(Gly) + 18 tRNA(His) + 49 tRNA(Ile) + 80 tRNA(Leu) + 56 tRNA(Lys) + 8 tRNA(Met) + 28 tRNA(Phe) + 23 tRNA(Pro) + 62 tRNA(Ser) + 33 tRNA(Thr) + 5 tRNA(Trp) + 37 tRNA(Val) + 45 tRNA(Asp) + 47 tRNA (Glu) + PAS_chr2-1_0011_peptide  (cytoplasm)

15449. r_PAS_chr2-1_0014_peptide_translation
   1674 H2O + 837 ATP + 837 GTP + 9 L-Tyrosyl-tRNA(Tyr) + 28 L-Alanyl-tRNA(Ala) + 24 L-Arginyl-tRNA(Arg) + 12 L-Asparaginyl-tRNA(Asn) + L-Cysteinyl-tRNA(Cys) + 16 L-Glutaminyl-tRNA(Gln) + 31 Glycyl-tRNA(Gly) + 13 L-Histidyl-tRNA(His) + 23 L-Isoleucyl-tRNA(Ile) + 34 L-Leucyl-tRNA(Leu) + 30 L-Lysine-tRNA (Lys) + 2 L-Methionyl-tRNA (Met) + 28 L-Phenylalanyl-tRNA(Phe) + 29 L-Prolyl-tRNA(Pro) + 29 L-Seryl-tRNA(Ser) + 18 L-Threonyl-tRNA(Thr) + 7 L-Tryptophanyl-tRNA(Trp) + 23 L-Valyl-tRNA(Val) + 30 L-Aspartyl-tRNA(Asp) + 31 L-Glutamyl-tRNA(Glu) → 1674 H+ + 1674 Phosphate + 837 ADP + 837 GDP + 9 tRNA(Tyr) + 28 tRNA(Ala) + 24 tRNA(Arg) + 12 tRNA(Asn) + tRNA(Cys) + 16 tRNA(Gln) + 31 tRNA(Gly) + 13 tRNA(His) + 23 tRNA(Ile) + 34 tRNA(Leu) + 30 tRNA(Lys) + 2 tRNA(Met) + 28 tRNA(Phe) + 29 tRNA(Pro) + 29 tRNA(Ser) + 18 tRNA(Thr) + 7 tRNA(Trp) + 23 tRNA(Val) + 30 tRNA(Asp) + 31 tRNA (Glu) + PAS_chr2-1_0014_peptide  (cytoplasm)

15450. r_PAS_chr2-1_0016_peptide_translation
   918 H2O + 459 ATP + 459 GTP + 6 L-Tyrosyl-tRNA(Tyr) + 16 L-Alanyl-tRNA(Ala) + 3 L-Arginyl-tRNA(Arg) + 13 L-Asparaginyl-tRNA(Asn) + 3 L-Cysteinyl-tRNA(Cys) + 6 L-Glutaminyl-tRNA(Gln) + 19 Glycyl-tRNA(Gly) + 6 L-Histidyl-tRNA(His) + 12 L-Isoleucyl-tRNA(Ile) + 21 L-Leucyl-tRNA(Leu) + 16 L-Lysine-tRNA (Lys) + 3 L-Methionyl-tRNA (Met) + 11 L-Phenylalanyl-tRNA(Phe) + 14 L-Prolyl-tRNA(Pro) + 16 L-Seryl-tRNA(Ser) + 13 L-Threonyl-tRNA(Thr) + 5 L-Tryptophanyl-tRNA(Trp) + 18 L-Valyl-tRNA(Val) + 14 L-Aspartyl-tRNA(Asp) + 14 L-Glutamyl-tRNA(Glu) → 918 H+ + 918 Phosphate + 459 ADP + 459 GDP + 6 tRNA(Tyr) + 16 tRNA(Ala) + 3 tRNA(Arg) + 13 tRNA(Asn) + 3 tRNA(Cys) + 6 tRNA(Gln) + 19 tRNA(Gly) + 6 tRNA(His) + 12 tRNA(Ile) + 21 tRNA(Leu) + 16 tRNA(Lys) + 3 tRNA(Met) + 11 tRNA(Phe) + 14 tRNA(Pro) + 16 tRNA(Ser) + 13 tRNA(Thr) + 5 tRNA(Trp) + 18 tRNA(Val) + 14 tRNA(Asp) + 14 tRNA (Glu) + PAS_chr2-1_0016_peptide  (cytoplasm)

15451. r_PAS_chr2-1_0037_peptide_translation
   1230 H2O + 615 ATP + 615 GTP + 12 L-Tyrosyl-tRNA(Tyr) + 19 L-Alanyl-tRNA(Ala) + 14 L-Arginyl-tRNA(Arg) + 8 L-Asparaginyl-tRNA(Asn) + 4 L-Cysteinyl-tRNA(Cys) + 12 L-Glutaminyl-tRNA(Gln) + 36 Glycyl-tRNA(Gly) + 3 L-Histidyl-tRNA(His) + 16 L-Isoleucyl-tRNA(Ile) + 28 L-Leucyl-tRNA(Leu) + 22 L-Lysine-tRNA (Lys) + 7 L-Methionyl-tRNA (Met) + 13 L-Phenylalanyl-tRNA(Phe) + 13 L-Prolyl-tRNA(Pro) + 11 L-Seryl-tRNA(Ser) + 21 L-Threonyl-tRNA(Thr) + 5 L-Tryptophanyl-tRNA(Trp) + 24 L-Valyl-tRNA(Val) + 14 L-Aspartyl-tRNA(Asp) + 25 L-Glutamyl-tRNA(Glu) → 1230 H+ + 1230 Phosphate + 615 ADP + 615 GDP + 12 tRNA(Tyr) + 19 tRNA(Ala) + 14 tRNA(Arg) + 8 tRNA(Asn) + 4 tRNA(Cys) + 12 tRNA(Gln) + 36 tRNA(Gly) + 3 tRNA(His) + 16 tRNA(Ile) + 28 tRNA(Leu) + 22 tRNA(Lys) + 7 tRNA(Met) + 13 tRNA(Phe) + 13 tRNA(Pro) + 11 tRNA(Ser) + 21 tRNA(Thr) + 5 tRNA(Trp) + 24 tRNA(Val) + 14 tRNA(Asp) + 25 tRNA (Glu) + PAS_chr2-1_0037_peptide  (cytoplasm)

15452. r_PAS_chr2-1_0047_peptide_translation
   606 H2O + 303 ATP + 303 GTP + 4 L-Tyrosyl-tRNA(Tyr) + 11 L-Alanyl-tRNA(Ala) + 5 L-Arginyl-tRNA(Arg) + 6 L-Asparaginyl-tRNA(Asn) + 5 L-Cysteinyl-tRNA(Cys) + 3 L-Glutaminyl-tRNA(Gln) + 17 Glycyl-tRNA(Gly) + 3 L-Histidyl-tRNA(His) + 8 L-Isoleucyl-tRNA(Ile) + 13 L-Leucyl-tRNA(Leu) + 12 L-Lysine-tRNA (Lys) + 6 L-Methionyl-tRNA (Met) + 4 L-Phenylalanyl-tRNA(Phe) + 4 L-Prolyl-tRNA(Pro) + 10 L-Seryl-tRNA(Ser) + 7 L-Threonyl-tRNA(Thr) + L-Tryptophanyl-tRNA(Trp) + 9 L-Valyl-tRNA(Val) + 7 L-Aspartyl-tRNA(Asp) + 16 L-Glutamyl-tRNA(Glu) → 606 H+ + 606 Phosphate + 303 ADP + 303 GDP + 4 tRNA(Tyr) + 11 tRNA(Ala) + 5 tRNA(Arg) + 6 tRNA(Asn) + 5 tRNA(Cys) + 3 tRNA(Gln) + 17 tRNA(Gly) + 3 tRNA(His) + 8 tRNA(Ile) + 13 tRNA(Leu) + 12 tRNA(Lys) + 6 tRNA(Met) + 4 tRNA(Phe) + 4 tRNA(Pro) + 10 tRNA(Ser) + 7 tRNA(Thr) + tRNA(Trp) + 9 tRNA(Val) + 7 tRNA(Asp) + 16 tRNA (Glu) + PAS_chr2-1_0047_peptide  (cytoplasm)

15453. r_PAS_chr2-1_0049_peptide_translation
   2346 H2O + 1173 ATP + 1173 GTP + 31 L-Tyrosyl-tRNA(Tyr) + 40 L-Alanyl-tRNA(Ala) + 16 L-Arginyl-tRNA(Arg) + 22 L-Asparaginyl-tRNA(Asn) + 14 L-Cysteinyl-tRNA(Cys) + 13 L-Glutaminyl-tRNA(Gln) + 38 Glycyl-tRNA(Gly) + 7 L-Histidyl-tRNA(His) + 52 L-Isoleucyl-tRNA(Ile) + 60 L-Leucyl-tRNA(Leu) + 30 L-Lysine-tRNA (Lys) + 13 L-Methionyl-tRNA (Met) + 43 L-Phenylalanyl-tRNA(Phe) + 26 L-Prolyl-tRNA(Pro) + 55 L-Seryl-tRNA(Ser) + 31 L-Threonyl-tRNA(Thr) + 13 L-Tryptophanyl-tRNA(Trp) + 39 L-Valyl-tRNA(Val) + 19 L-Aspartyl-tRNA(Asp) + 24 L-Glutamyl-tRNA(Glu) → 2346 H+ + 2346 Phosphate + 1173 ADP + 1173 GDP + 31 tRNA(Tyr) + 40 tRNA(Ala) + 16 tRNA(Arg) + 22 tRNA(Asn) + 14 tRNA(Cys) + 13 tRNA(Gln) + 38 tRNA(Gly) + 7 tRNA(His) + 52 tRNA(Ile) + 60 tRNA(Leu) + 30 tRNA(Lys) + 13 tRNA(Met) + 43 tRNA(Phe) + 26 tRNA(Pro) + 55 tRNA(Ser) + 31 tRNA(Thr) + 13 tRNA(Trp) + 39 tRNA(Val) + 19 tRNA(Asp) + 24 tRNA (Glu) + PAS_chr2-1_0049_peptide  (cytoplasm)

15454. r_PAS_chr2-1_0055_peptide_translation
   2838 H2O + 1419 ATP + 1419 GTP + 25 L-Tyrosyl-tRNA(Tyr) + 69 L-Alanyl-tRNA(Ala) + 20 L-Arginyl-tRNA(Arg) + 22 L-Asparaginyl-tRNA(Asn) + 10 L-Cysteinyl-tRNA(Cys) + 18 L-Glutaminyl-tRNA(Gln) + 59 Glycyl-tRNA(Gly) + 12 L-Histidyl-tRNA(His) + 50 L-Isoleucyl-tRNA(Ile) + 77 L-Leucyl-tRNA(Leu) + 22 L-Lysine-tRNA (Lys) + 24 L-Methionyl-tRNA (Met) + 43 L-Phenylalanyl-tRNA(Phe) + 24 L-Prolyl-tRNA(Pro) + 62 L-Seryl-tRNA(Ser) + 54 L-Threonyl-tRNA(Thr) + 15 L-Tryptophanyl-tRNA(Trp) + 52 L-Valyl-tRNA(Val) + 20 L-Aspartyl-tRNA(Asp) + 31 L-Glutamyl-tRNA(Glu) → 2838 H+ + 2838 Phosphate + 1419 ADP + 1419 GDP + 25 tRNA(Tyr) + 69 tRNA(Ala) + 20 tRNA(Arg) + 22 tRNA(Asn) + 10 tRNA(Cys) + 18 tRNA(Gln) + 59 tRNA(Gly) + 12 tRNA(His) + 50 tRNA(Ile) + 77 tRNA(Leu) + 22 tRNA(Lys) + 24 tRNA(Met) + 43 tRNA(Phe) + 24 tRNA(Pro) + 62 tRNA(Ser) + 54 tRNA(Thr) + 15 tRNA(Trp) + 52 tRNA(Val) + 20 tRNA(Asp) + 31 tRNA (Glu) + PAS_chr2-1_0055_peptide  (cytoplasm)

15455. r_PAS_chr2-1_0057_peptide_translation
   6110 H2O + 3055 ATP + 3055 GTP + 59 L-Tyrosyl-tRNA(Tyr) + 88 L-Alanyl-tRNA(Ala) + 83 L-Arginyl-tRNA(Arg) + 81 L-Asparaginyl-tRNA(Asn) + 23 L-Cysteinyl-tRNA(Cys) + 51 L-Glutaminyl-tRNA(Gln) + 86 Glycyl-tRNA(Gly) + 25 L-Histidyl-tRNA(His) + 111 L-Isoleucyl-tRNA(Ile) + 141 L-Leucyl-tRNA(Leu) + 101 L-Lysine-tRNA (Lys) + 41 L-Methionyl-tRNA (Met) + 73 L-Phenylalanyl-tRNA(Phe) + 58 L-Prolyl-tRNA(Pro) + 124 L-Seryl-tRNA(Ser) + 84 L-Threonyl-tRNA(Thr) + 19 L-Tryptophanyl-tRNA(Trp) + 87 L-Valyl-tRNA(Val) + 93 L-Aspartyl-tRNA(Asp) + 99 L-Glutamyl-tRNA(Glu) → 6110 H+ + 6110 Phosphate + 3055 ADP + 3055 GDP + 59 tRNA(Tyr) + 88 tRNA(Ala) + 83 tRNA(Arg) + 81 tRNA(Asn) + 23 tRNA(Cys) + 51 tRNA(Gln) + 86 tRNA(Gly) + 25 tRNA(His) + 111 tRNA(Ile) + 141 tRNA(Leu) + 101 tRNA(Lys) + 41 tRNA(Met) + 73 tRNA(Phe) + 58 tRNA(Pro) + 124 tRNA(Ser) + 84 tRNA(Thr) + 19 tRNA(Trp) + 87 tRNA(Val) + 93 tRNA(Asp) + 99 tRNA (Glu) + PAS_chr2-1_0057_peptide  (cytoplasm)

15456. r_PAS_chr2-1_0060_peptide_translation
   934 H2O + 467 ATP + 467 GTP + 3 L-Tyrosyl-tRNA(Tyr) + 11 L-Alanyl-tRNA(Ala) + 7 L-Arginyl-tRNA(Arg) + 12 L-Asparaginyl-tRNA(Asn) + 2 L-Cysteinyl-tRNA(Cys) + 16 L-Glutaminyl-tRNA(Gln) + 11 Glycyl-tRNA(Gly) + 6 L-Histidyl-tRNA(His) + 13 L-Isoleucyl-tRNA(Ile) + 20 L-Leucyl-tRNA(Leu) + 13 L-Lysine-tRNA (Lys) + 7 L-Methionyl-tRNA (Met) + 17 L-Phenylalanyl-tRNA(Phe) + 13 L-Prolyl-tRNA(Pro) + 19 L-Seryl-tRNA(Ser) + 16 L-Threonyl-tRNA(Thr) + 2 L-Tryptophanyl-tRNA(Trp) + 13 L-Valyl-tRNA(Val) + 14 L-Aspartyl-tRNA(Asp) + 18 L-Glutamyl-tRNA(Glu) → 934 H+ + 934 Phosphate + 467 ADP + 467 GDP + 3 tRNA(Tyr) + 11 tRNA(Ala) + 7 tRNA(Arg) + 12 tRNA(Asn) + 2 tRNA(Cys) + 16 tRNA(Gln) + 11 tRNA(Gly) + 6 tRNA(His) + 13 tRNA(Ile) + 20 tRNA(Leu) + 13 tRNA(Lys) + 7 tRNA(Met) + 17 tRNA(Phe) + 13 tRNA(Pro) + 19 tRNA(Ser) + 16 tRNA(Thr) + 2 tRNA(Trp) + 13 tRNA(Val) + 14 tRNA(Asp) + 18 tRNA (Glu) + PAS_chr2-1_0060_peptide  (cytoplasm)

15457. r_PAS_chr2-1_0065_peptide_translation
   4758 H2O + 2379 ATP + 2379 GTP + 48 L-Tyrosyl-tRNA(Tyr) + 69 L-Alanyl-tRNA(Ala) + 66 L-Arginyl-tRNA(Arg) + 60 L-Asparaginyl-tRNA(Asn) + 21 L-Cysteinyl-tRNA(Cys) + 39 L-Glutaminyl-tRNA(Gln) + 63 Glycyl-tRNA(Gly) + 27 L-Histidyl-tRNA(His) + 79 L-Isoleucyl-tRNA(Ile) + 100 L-Leucyl-tRNA(Leu) + 58 L-Lysine-tRNA (Lys) + 28 L-Methionyl-tRNA (Met) + 57 L-Phenylalanyl-tRNA(Phe) + 55 L-Prolyl-tRNA(Pro) + 112 L-Seryl-tRNA(Ser) + 71 L-Threonyl-tRNA(Thr) + 20 L-Tryptophanyl-tRNA(Trp) + 80 L-Valyl-tRNA(Val) + 81 L-Aspartyl-tRNA(Asp) + 55 L-Glutamyl-tRNA(Glu) → 4758 H+ + 4758 Phosphate + 2379 ADP + 2379 GDP + 48 tRNA(Tyr) + 69 tRNA(Ala) + 66 tRNA(Arg) + 60 tRNA(Asn) + 21 tRNA(Cys) + 39 tRNA(Gln) + 63 tRNA(Gly) + 27 tRNA(His) + 79 tRNA(Ile) + 100 tRNA(Leu) + 58 tRNA(Lys) + 28 tRNA(Met) + 57 tRNA(Phe) + 55 tRNA(Pro) + 112 tRNA(Ser) + 71 tRNA(Thr) + 20 tRNA(Trp) + 80 tRNA(Val) + 81 tRNA(Asp) + 55 tRNA (Glu) + PAS_chr2-1_0065_peptide  (cytoplasm)

15458. r_PAS_chr2-1_0067_peptide_translation
   1570 H2O + 785 ATP + 785 GTP + 10 L-Tyrosyl-tRNA(Tyr) + 22 L-Alanyl-tRNA(Ala) + 12 L-Arginyl-tRNA(Arg) + 16 L-Asparaginyl-tRNA(Asn) + 3 L-Cysteinyl-tRNA(Cys) + 18 L-Glutaminyl-tRNA(Gln) + 28 Glycyl-tRNA(Gly) + 8 L-Histidyl-tRNA(His) + 18 L-Isoleucyl-tRNA(Ile) + 40 L-Leucyl-tRNA(Leu) + 36 L-Lysine-tRNA (Lys) + 8 L-Methionyl-tRNA (Met) + 15 L-Phenylalanyl-tRNA(Phe) + 15 L-Prolyl-tRNA(Pro) + 34 L-Seryl-tRNA(Ser) + 24 L-Threonyl-tRNA(Thr) + 2 L-Tryptophanyl-tRNA(Trp) + 24 L-Valyl-tRNA(Val) + 19 L-Aspartyl-tRNA(Asp) + 40 L-Glutamyl-tRNA(Glu) → 1570 H+ + 1570 Phosphate + 785 ADP + 785 GDP + 10 tRNA(Tyr) + 22 tRNA(Ala) + 12 tRNA(Arg) + 16 tRNA(Asn) + 3 tRNA(Cys) + 18 tRNA(Gln) + 28 tRNA(Gly) + 8 tRNA(His) + 18 tRNA(Ile) + 40 tRNA(Leu) + 36 tRNA(Lys) + 8 tRNA(Met) + 15 tRNA(Phe) + 15 tRNA(Pro) + 34 tRNA(Ser) + 24 tRNA(Thr) + 2 tRNA(Trp) + 24 tRNA(Val) + 19 tRNA(Asp) + 40 tRNA (Glu) + PAS_chr2-1_0067_peptide  (cytoplasm)

15459. r_PAS_chr2-1_0072_peptide_translation
   1986 H2O + 993 ATP + 993 GTP + 20 L-Tyrosyl-tRNA(Tyr) + 48 L-Alanyl-tRNA(Ala) + 20 L-Arginyl-tRNA(Arg) + 23 L-Asparaginyl-tRNA(Asn) + 2 L-Cysteinyl-tRNA(Cys) + 18 L-Glutaminyl-tRNA(Gln) + 36 Glycyl-tRNA(Gly) + 23 L-Histidyl-tRNA(His) + 29 L-Isoleucyl-tRNA(Ile) + 43 L-Leucyl-tRNA(Leu) + 38 L-Lysine-tRNA (Lys) + 12 L-Methionyl-tRNA (Met) + 23 L-Phenylalanyl-tRNA(Phe) + 17 L-Prolyl-tRNA(Pro) + 25 L-Seryl-tRNA(Ser) + 27 L-Threonyl-tRNA(Thr) + 15 L-Tryptophanyl-tRNA(Trp) + 31 L-Valyl-tRNA(Val) + 28 L-Aspartyl-tRNA(Asp) + 18 L-Glutamyl-tRNA(Glu) → 1986 H+ + 1986 Phosphate + 993 ADP + 993 GDP + 20 tRNA(Tyr) + 48 tRNA(Ala) + 20 tRNA(Arg) + 23 tRNA(Asn) + 2 tRNA(Cys) + 18 tRNA(Gln) + 36 tRNA(Gly) + 23 tRNA(His) + 29 tRNA(Ile) + 43 tRNA(Leu) + 38 tRNA(Lys) + 12 tRNA(Met) + 23 tRNA(Phe) + 17 tRNA(Pro) + 25 tRNA(Ser) + 27 tRNA(Thr) + 15 tRNA(Trp) + 31 tRNA(Val) + 28 tRNA(Asp) + 18 tRNA (Glu) + PAS_chr2-1_0072_peptide  (cytoplasm)

15460. r_PAS_chr2-1_0089_peptide_translation
   4010 H2O + 2005 ATP + 2005 GTP + 35 L-Tyrosyl-tRNA(Tyr) + 63 L-Alanyl-tRNA(Ala) + 50 L-Arginyl-tRNA(Arg) + 42 L-Asparaginyl-tRNA(Asn) + 9 L-Cysteinyl-tRNA(Cys) + 46 L-Glutaminyl-tRNA(Gln) + 68 Glycyl-tRNA(Gly) + 32 L-Histidyl-tRNA(His) + 63 L-Isoleucyl-tRNA(Ile) + 83 L-Leucyl-tRNA(Leu) + 63 L-Lysine-tRNA (Lys) + 17 L-Methionyl-tRNA (Met) + 45 L-Phenylalanyl-tRNA(Phe) + 54 L-Prolyl-tRNA(Pro) + 83 L-Seryl-tRNA(Ser) + 43 L-Threonyl-tRNA(Thr) + 15 L-Tryptophanyl-tRNA(Trp) + 65 L-Valyl-tRNA(Val) + 55 L-Aspartyl-tRNA(Asp) + 71 L-Glutamyl-tRNA(Glu) → 4010 H+ + 4010 Phosphate + 2005 ADP + 2005 GDP + 35 tRNA(Tyr) + 63 tRNA(Ala) + 50 tRNA(Arg) + 42 tRNA(Asn) + 9 tRNA(Cys) + 46 tRNA(Gln) + 68 tRNA(Gly) + 32 tRNA(His) + 63 tRNA(Ile) + 83 tRNA(Leu) + 63 tRNA(Lys) + 17 tRNA(Met) + 45 tRNA(Phe) + 54 tRNA(Pro) + 83 tRNA(Ser) + 43 tRNA(Thr) + 15 tRNA(Trp) + 65 tRNA(Val) + 55 tRNA(Asp) + 71 tRNA (Glu) + PAS_chr2-1_0089_peptide  (cytoplasm)

15461. r_PAS_chr2-1_0090_peptide_translation
   2050 H2O + 1025 ATP + 1025 GTP + 20 L-Tyrosyl-tRNA(Tyr) + 36 L-Alanyl-tRNA(Ala) + 16 L-Arginyl-tRNA(Arg) + 26 L-Asparaginyl-tRNA(Asn) + 8 L-Cysteinyl-tRNA(Cys) + 16 L-Glutaminyl-tRNA(Gln) + 32 Glycyl-tRNA(Gly) + 13 L-Histidyl-tRNA(His) + 37 L-Isoleucyl-tRNA(Ile) + 49 L-Leucyl-tRNA(Leu) + 51 L-Lysine-tRNA (Lys) + 14 L-Methionyl-tRNA (Met) + 20 L-Phenylalanyl-tRNA(Phe) + 28 L-Prolyl-tRNA(Pro) + 34 L-Seryl-tRNA(Ser) + 30 L-Threonyl-tRNA(Thr) + 6 L-Tryptophanyl-tRNA(Trp) + 22 L-Valyl-tRNA(Val) + 23 L-Aspartyl-tRNA(Asp) + 31 L-Glutamyl-tRNA(Glu) → 2050 H+ + 2050 Phosphate + 1025 ADP + 1025 GDP + 20 tRNA(Tyr) + 36 tRNA(Ala) + 16 tRNA(Arg) + 26 tRNA(Asn) + 8 tRNA(Cys) + 16 tRNA(Gln) + 32 tRNA(Gly) + 13 tRNA(His) + 37 tRNA(Ile) + 49 tRNA(Leu) + 51 tRNA(Lys) + 14 tRNA(Met) + 20 tRNA(Phe) + 28 tRNA(Pro) + 34 tRNA(Ser) + 30 tRNA(Thr) + 6 tRNA(Trp) + 22 tRNA(Val) + 23 tRNA(Asp) + 31 tRNA (Glu) + PAS_chr2-1_0090_peptide  (cytoplasm)

15462. r_PAS_chr2-1_0093_peptide_translation
   1774 H2O + 887 ATP + 887 GTP + 18 L-Tyrosyl-tRNA(Tyr) + 24 L-Alanyl-tRNA(Ala) + 13 L-Arginyl-tRNA(Arg) + 28 L-Asparaginyl-tRNA(Asn) + L-Cysteinyl-tRNA(Cys) + 8 L-Glutaminyl-tRNA(Gln) + 34 Glycyl-tRNA(Gly) + 7 L-Histidyl-tRNA(His) + 55 L-Isoleucyl-tRNA(Ile) + 40 L-Leucyl-tRNA(Leu) + 36 L-Lysine-tRNA (Lys) + 3 L-Methionyl-tRNA (Met) + 22 L-Phenylalanyl-tRNA(Phe) + 17 L-Prolyl-tRNA(Pro) + 33 L-Seryl-tRNA(Ser) + 25 L-Threonyl-tRNA(Thr) + 2 L-Tryptophanyl-tRNA(Trp) + 26 L-Valyl-tRNA(Val) + 22 L-Aspartyl-tRNA(Asp) + 29 L-Glutamyl-tRNA(Glu) → 1774 H+ + 1774 Phosphate + 887 ADP + 887 GDP + 18 tRNA(Tyr) + 24 tRNA(Ala) + 13 tRNA(Arg) + 28 tRNA(Asn) + tRNA(Cys) + 8 tRNA(Gln) + 34 tRNA(Gly) + 7 tRNA(His) + 55 tRNA(Ile) + 40 tRNA(Leu) + 36 tRNA(Lys) + 3 tRNA(Met) + 22 tRNA(Phe) + 17 tRNA(Pro) + 33 tRNA(Ser) + 25 tRNA(Thr) + 2 tRNA(Trp) + 26 tRNA(Val) + 22 tRNA(Asp) + 29 tRNA (Glu) + PAS_chr2-1_0093_peptide  (cytoplasm)

15463. r_PAS_chr2-1_0100_peptide_translation
   990 H2O + 495 ATP + 495 GTP + 4 L-Tyrosyl-tRNA(Tyr) + 22 L-Alanyl-tRNA(Ala) + 5 L-Arginyl-tRNA(Arg) + 13 L-Asparaginyl-tRNA(Asn) + 10 L-Glutaminyl-tRNA(Gln) + 10 Glycyl-tRNA(Gly) + 5 L-Histidyl-tRNA(His) + 10 L-Isoleucyl-tRNA(Ile) + 16 L-Leucyl-tRNA(Leu) + 23 L-Lysine-tRNA (Lys) + 3 L-Methionyl-tRNA (Met) + 5 L-Phenylalanyl-tRNA(Phe) + 9 L-Prolyl-tRNA(Pro) + 20 L-Seryl-tRNA(Ser) + 12 L-Threonyl-tRNA(Thr) + L-Tryptophanyl-tRNA(Trp) + 19 L-Valyl-tRNA(Val) + 21 L-Aspartyl-tRNA(Asp) + 39 L-Glutamyl-tRNA(Glu) → 990 H+ + 990 Phosphate + 495 ADP + 495 GDP + 4 tRNA(Tyr) + 22 tRNA(Ala) + 5 tRNA(Arg) + 13 tRNA(Asn) + 10 tRNA(Gln) + 10 tRNA(Gly) + 5 tRNA(His) + 10 tRNA(Ile) + 16 tRNA(Leu) + 23 tRNA(Lys) + 3 tRNA(Met) + 5 tRNA(Phe) + 9 tRNA(Pro) + 20 tRNA(Ser) + 12 tRNA(Thr) + tRNA(Trp) + 19 tRNA(Val) + 21 tRNA(Asp) + 39 tRNA (Glu) + PAS_chr2-1_0100_peptide  (cytoplasm)

15464. r_PAS_chr2-1_0101_peptide_translation
   1398 H2O + 699 ATP + 699 GTP + 11 L-Tyrosyl-tRNA(Tyr) + 15 L-Alanyl-tRNA(Ala) + 13 L-Arginyl-tRNA(Arg) + 17 L-Asparaginyl-tRNA(Asn) + 5 L-Cysteinyl-tRNA(Cys) + 16 L-Glutaminyl-tRNA(Gln) + 15 Glycyl-tRNA(Gly) + 9 L-Histidyl-tRNA(His) + 24 L-Isoleucyl-tRNA(Ile) + 37 L-Leucyl-tRNA(Leu) + 31 L-Lysine-tRNA (Lys) + 8 L-Methionyl-tRNA (Met) + 18 L-Phenylalanyl-tRNA(Phe) + 6 L-Prolyl-tRNA(Pro) + 28 L-Seryl-tRNA(Ser) + 20 L-Threonyl-tRNA(Thr) + 3 L-Tryptophanyl-tRNA(Trp) + 23 L-Valyl-tRNA(Val) + 30 L-Aspartyl-tRNA(Asp) + 20 L-Glutamyl-tRNA(Glu) → 1398 H+ + 1398 Phosphate + 699 ADP + 699 GDP + 11 tRNA(Tyr) + 15 tRNA(Ala) + 13 tRNA(Arg) + 17 tRNA(Asn) + 5 tRNA(Cys) + 16 tRNA(Gln) + 15 tRNA(Gly) + 9 tRNA(His) + 24 tRNA(Ile) + 37 tRNA(Leu) + 31 tRNA(Lys) + 8 tRNA(Met) + 18 tRNA(Phe) + 6 tRNA(Pro) + 28 tRNA(Ser) + 20 tRNA(Thr) + 3 tRNA(Trp) + 23 tRNA(Val) + 30 tRNA(Asp) + 20 tRNA (Glu) + PAS_chr2-1_0101_peptide  (cytoplasm)

15465. r_PAS_chr2-1_0103_peptide_translation
   1878 H2O + 939 ATP + 939 GTP + 28 L-Tyrosyl-tRNA(Tyr) + 30 L-Alanyl-tRNA(Ala) + 20 L-Arginyl-tRNA(Arg) + 25 L-Asparaginyl-tRNA(Asn) + 8 L-Cysteinyl-tRNA(Cys) + 17 L-Glutaminyl-tRNA(Gln) + 32 Glycyl-tRNA(Gly) + 7 L-Histidyl-tRNA(His) + 19 L-Isoleucyl-tRNA(Ile) + 55 L-Leucyl-tRNA(Leu) + 13 L-Lysine-tRNA (Lys) + 6 L-Methionyl-tRNA (Met) + 25 L-Phenylalanyl-tRNA(Phe) + 21 L-Prolyl-tRNA(Pro) + 35 L-Seryl-tRNA(Ser) + 29 L-Threonyl-tRNA(Thr) + 5 L-Tryptophanyl-tRNA(Trp) + 26 L-Valyl-tRNA(Val) + 34 L-Aspartyl-tRNA(Asp) + 34 L-Glutamyl-tRNA(Glu) → 1878 H+ + 1878 Phosphate + 939 ADP + 939 GDP + 28 tRNA(Tyr) + 30 tRNA(Ala) + 20 tRNA(Arg) + 25 tRNA(Asn) + 8 tRNA(Cys) + 17 tRNA(Gln) + 32 tRNA(Gly) + 7 tRNA(His) + 19 tRNA(Ile) + 55 tRNA(Leu) + 13 tRNA(Lys) + 6 tRNA(Met) + 25 tRNA(Phe) + 21 tRNA(Pro) + 35 tRNA(Ser) + 29 tRNA(Thr) + 5 tRNA(Trp) + 26 tRNA(Val) + 34 tRNA(Asp) + 34 tRNA (Glu) + PAS_chr2-1_0103_peptide  (cytoplasm)

15466. r_PAS_chr2-1_0107_peptide_translation
   1790 H2O + 895 ATP + 895 GTP + 14 L-Tyrosyl-tRNA(Tyr) + 31 L-Alanyl-tRNA(Ala) + 19 L-Arginyl-tRNA(Arg) + 20 L-Asparaginyl-tRNA(Asn) + 8 L-Cysteinyl-tRNA(Cys) + 18 L-Glutaminyl-tRNA(Gln) + 27 Glycyl-tRNA(Gly) + 11 L-Histidyl-tRNA(His) + 25 L-Isoleucyl-tRNA(Ile) + 38 L-Leucyl-tRNA(Leu) + 30 L-Lysine-tRNA (Lys) + 8 L-Methionyl-tRNA (Met) + 32 L-Phenylalanyl-tRNA(Phe) + 23 L-Prolyl-tRNA(Pro) + 32 L-Seryl-tRNA(Ser) + 22 L-Threonyl-tRNA(Thr) + 7 L-Tryptophanyl-tRNA(Trp) + 25 L-Valyl-tRNA(Val) + 23 L-Aspartyl-tRNA(Asp) + 34 L-Glutamyl-tRNA(Glu) → 1790 H+ + 1790 Phosphate + 895 ADP + 895 GDP + 14 tRNA(Tyr) + 31 tRNA(Ala) + 19 tRNA(Arg) + 20 tRNA(Asn) + 8 tRNA(Cys) + 18 tRNA(Gln) + 27 tRNA(Gly) + 11 tRNA(His) + 25 tRNA(Ile) + 38 tRNA(Leu) + 30 tRNA(Lys) + 8 tRNA(Met) + 32 tRNA(Phe) + 23 tRNA(Pro) + 32 tRNA(Ser) + 22 tRNA(Thr) + 7 tRNA(Trp) + 25 tRNA(Val) + 23 tRNA(Asp) + 34 tRNA (Glu) + PAS_chr2-1_0107_peptide  (cytoplasm)

15467. r_PAS_chr2-1_0110_peptide_translation
   1802 H2O + 901 ATP + 901 GTP + 24 L-Tyrosyl-tRNA(Tyr) + 22 L-Alanyl-tRNA(Ala) + 28 L-Arginyl-tRNA(Arg) + 19 L-Asparaginyl-tRNA(Asn) + 5 L-Cysteinyl-tRNA(Cys) + 15 L-Glutaminyl-tRNA(Gln) + 20 Glycyl-tRNA(Gly) + 7 L-Histidyl-tRNA(His) + 38 L-Isoleucyl-tRNA(Ile) + 39 L-Leucyl-tRNA(Leu) + 32 L-Lysine-tRNA (Lys) + 13 L-Methionyl-tRNA (Met) + 12 L-Phenylalanyl-tRNA(Phe) + 17 L-Prolyl-tRNA(Pro) + 35 L-Seryl-tRNA(Ser) + 20 L-Threonyl-tRNA(Thr) + 7 L-Tryptophanyl-tRNA(Trp) + 29 L-Valyl-tRNA(Val) + 30 L-Aspartyl-tRNA(Asp) + 38 L-Glutamyl-tRNA(Glu) → 1802 H+ + 1802 Phosphate + 901 ADP + 901 GDP + 24 tRNA(Tyr) + 22 tRNA(Ala) + 28 tRNA(Arg) + 19 tRNA(Asn) + 5 tRNA(Cys) + 15 tRNA(Gln) + 20 tRNA(Gly) + 7 tRNA(His) + 38 tRNA(Ile) + 39 tRNA(Leu) + 32 tRNA(Lys) + 13 tRNA(Met) + 12 tRNA(Phe) + 17 tRNA(Pro) + 35 tRNA(Ser) + 20 tRNA(Thr) + 7 tRNA(Trp) + 29 tRNA(Val) + 30 tRNA(Asp) + 38 tRNA (Glu) + PAS_chr2-1_0110_peptide  (cytoplasm)

15468. r_PAS_chr2-1_0111_peptide_translation
   898 H2O + 449 ATP + 449 GTP + 8 L-Tyrosyl-tRNA(Tyr) + 8 L-Alanyl-tRNA(Ala) + 13 L-Arginyl-tRNA(Arg) + 10 L-Asparaginyl-tRNA(Asn) + 2 L-Cysteinyl-tRNA(Cys) + 10 L-Glutaminyl-tRNA(Gln) + 15 Glycyl-tRNA(Gly) + 4 L-Histidyl-tRNA(His) + 22 L-Isoleucyl-tRNA(Ile) + 27 L-Leucyl-tRNA(Leu) + 18 L-Lysine-tRNA (Lys) + 3 L-Methionyl-tRNA (Met) + 6 L-Phenylalanyl-tRNA(Phe) + 14 L-Prolyl-tRNA(Pro) + 15 L-Seryl-tRNA(Ser) + 10 L-Threonyl-tRNA(Thr) + 2 L-Tryptophanyl-tRNA(Trp) + 9 L-Valyl-tRNA(Val) + 14 L-Aspartyl-tRNA(Asp) + 14 L-Glutamyl-tRNA(Glu) → 898 H+ + 898 Phosphate + 449 ADP + 449 GDP + 8 tRNA(Tyr) + 8 tRNA(Ala) + 13 tRNA(Arg) + 10 tRNA(Asn) + 2 tRNA(Cys) + 10 tRNA(Gln) + 15 tRNA(Gly) + 4 tRNA(His) + 22 tRNA(Ile) + 27 tRNA(Leu) + 18 tRNA(Lys) + 3 tRNA(Met) + 6 tRNA(Phe) + 14 tRNA(Pro) + 15 tRNA(Ser) + 10 tRNA(Thr) + 2 tRNA(Trp) + 9 tRNA(Val) + 14 tRNA(Asp) + 14 tRNA (Glu) + PAS_chr2-1_0111_peptide  (cytoplasm)

15469. r_PAS_chr2-1_0115_peptide_translation
   2178 H2O + 1089 ATP + 1089 GTP + 23 L-Tyrosyl-tRNA(Tyr) + 35 L-Alanyl-tRNA(Ala) + 37 L-Arginyl-tRNA(Arg) + 19 L-Asparaginyl-tRNA(Asn) + 7 L-Cysteinyl-tRNA(Cys) + 15 L-Glutaminyl-tRNA(Gln) + 35 Glycyl-tRNA(Gly) + 13 L-Histidyl-tRNA(His) + 26 L-Isoleucyl-tRNA(Ile) + 55 L-Leucyl-tRNA(Leu) + 33 L-Lysine-tRNA (Lys) + 8 L-Methionyl-tRNA (Met) + 32 L-Phenylalanyl-tRNA(Phe) + 39 L-Prolyl-tRNA(Pro) + 32 L-Seryl-tRNA(Ser) + 29 L-Threonyl-tRNA(Thr) + 9 L-Tryptophanyl-tRNA(Trp) + 33 L-Valyl-tRNA(Val) + 35 L-Aspartyl-tRNA(Asp) + 29 L-Glutamyl-tRNA(Glu) → 2178 H+ + 2178 Phosphate + 1089 ADP + 1089 GDP + 23 tRNA(Tyr) + 35 tRNA(Ala) + 37 tRNA(Arg) + 19 tRNA(Asn) + 7 tRNA(Cys) + 15 tRNA(Gln) + 35 tRNA(Gly) + 13 tRNA(His) + 26 tRNA(Ile) + 55 tRNA(Leu) + 33 tRNA(Lys) + 8 tRNA(Met) + 32 tRNA(Phe) + 39 tRNA(Pro) + 32 tRNA(Ser) + 29 tRNA(Thr) + 9 tRNA(Trp) + 33 tRNA(Val) + 35 tRNA(Asp) + 29 tRNA (Glu) + PAS_chr2-1_0115_peptide  (cytoplasm)

15470. r_PAS_chr2-1_0120_peptide_translation
   1470 H2O + 735 ATP + 735 GTP + 13 L-Tyrosyl-tRNA(Tyr) + 23 L-Alanyl-tRNA(Ala) + 14 L-Arginyl-tRNA(Arg) + 20 L-Asparaginyl-tRNA(Asn) + 5 L-Cysteinyl-tRNA(Cys) + 10 L-Glutaminyl-tRNA(Gln) + 26 Glycyl-tRNA(Gly) + 6 L-Histidyl-tRNA(His) + 24 L-Isoleucyl-tRNA(Ile) + 36 L-Leucyl-tRNA(Leu) + 25 L-Lysine-tRNA (Lys) + 10 L-Methionyl-tRNA (Met) + 12 L-Phenylalanyl-tRNA(Phe) + 16 L-Prolyl-tRNA(Pro) + 37 L-Seryl-tRNA(Ser) + 25 L-Threonyl-tRNA(Thr) + L-Tryptophanyl-tRNA(Trp) + 27 L-Valyl-tRNA(Val) + 16 L-Aspartyl-tRNA(Asp) + 21 L-Glutamyl-tRNA(Glu) → 1470 H+ + 1470 Phosphate + 735 ADP + 735 GDP + 13 tRNA(Tyr) + 23 tRNA(Ala) + 14 tRNA(Arg) + 20 tRNA(Asn) + 5 tRNA(Cys) + 10 tRNA(Gln) + 26 tRNA(Gly) + 6 tRNA(His) + 24 tRNA(Ile) + 36 tRNA(Leu) + 25 tRNA(Lys) + 10 tRNA(Met) + 12 tRNA(Phe) + 16 tRNA(Pro) + 37 tRNA(Ser) + 25 tRNA(Thr) + tRNA(Trp) + 27 tRNA(Val) + 16 tRNA(Asp) + 21 tRNA (Glu) + PAS_chr2-1_0120_peptide  (cytoplasm)

15471. r_PAS_chr2-1_0121_peptide_translation
   850 H2O + 425 ATP + 425 GTP + 3 L-Tyrosyl-tRNA(Tyr) + 14 L-Alanyl-tRNA(Ala) + 10 L-Arginyl-tRNA(Arg) + 11 L-Asparaginyl-tRNA(Asn) + L-Cysteinyl-tRNA(Cys) + 10 L-Glutaminyl-tRNA(Gln) + 16 Glycyl-tRNA(Gly) + 6 L-Histidyl-tRNA(His) + 25 L-Isoleucyl-tRNA(Ile) + 22 L-Leucyl-tRNA(Leu) + 18 L-Lysine-tRNA (Lys) + 4 L-Methionyl-tRNA (Met) + 4 L-Phenylalanyl-tRNA(Phe) + 8 L-Prolyl-tRNA(Pro) + 14 L-Seryl-tRNA(Ser) + 4 L-Threonyl-tRNA(Thr) + 2 L-Tryptophanyl-tRNA(Trp) + 12 L-Valyl-tRNA(Val) + 8 L-Aspartyl-tRNA(Asp) + 20 L-Glutamyl-tRNA(Glu) → 850 H+ + 850 Phosphate + 425 ADP + 425 GDP + 3 tRNA(Tyr) + 14 tRNA(Ala) + 10 tRNA(Arg) + 11 tRNA(Asn) + tRNA(Cys) + 10 tRNA(Gln) + 16 tRNA(Gly) + 6 tRNA(His) + 25 tRNA(Ile) + 22 tRNA(Leu) + 18 tRNA(Lys) + 4 tRNA(Met) + 4 tRNA(Phe) + 8 tRNA(Pro) + 14 tRNA(Ser) + 4 tRNA(Thr) + 2 tRNA(Trp) + 12 tRNA(Val) + 8 tRNA(Asp) + 20 tRNA (Glu) + PAS_chr2-1_0121_peptide  (cytoplasm)

15472. r_PAS_chr2-1_0123_peptide_translation
   4086 H2O + 2043 ATP + 2043 GTP + 45 L-Tyrosyl-tRNA(Tyr) + 42 L-Alanyl-tRNA(Ala) + 47 L-Arginyl-tRNA(Arg) + 52 L-Asparaginyl-tRNA(Asn) + 17 L-Cysteinyl-tRNA(Cys) + 41 L-Glutaminyl-tRNA(Gln) + 51 Glycyl-tRNA(Gly) + 29 L-Histidyl-tRNA(His) + 68 L-Isoleucyl-tRNA(Ile) + 102 L-Leucyl-tRNA(Leu) + 80 L-Lysine-tRNA (Lys) + 14 L-Methionyl-tRNA (Met) + 36 L-Phenylalanyl-tRNA(Phe) + 42 L-Prolyl-tRNA(Pro) + 91 L-Seryl-tRNA(Ser) + 56 L-Threonyl-tRNA(Thr) + 18 L-Tryptophanyl-tRNA(Trp) + 64 L-Valyl-tRNA(Val) + 70 L-Aspartyl-tRNA(Asp) + 56 L-Glutamyl-tRNA(Glu) → 4086 H+ + 4086 Phosphate + 2043 ADP + 2043 GDP + 45 tRNA(Tyr) + 42 tRNA(Ala) + 47 tRNA(Arg) + 52 tRNA(Asn) + 17 tRNA(Cys) + 41 tRNA(Gln) + 51 tRNA(Gly) + 29 tRNA(His) + 68 tRNA(Ile) + 102 tRNA(Leu) + 80 tRNA(Lys) + 14 tRNA(Met) + 36 tRNA(Phe) + 42 tRNA(Pro) + 91 tRNA(Ser) + 56 tRNA(Thr) + 18 tRNA(Trp) + 64 tRNA(Val) + 70 tRNA(Asp) + 56 tRNA (Glu) + PAS_chr2-1_0123_peptide  (cytoplasm)